Fructose and mannose metabolism - Pantoea sp. SOD02
KEGG pathway panz00051
Organism: Pantoea sp. SOD02 (Prokaryotes > Bacteria > Enterobacteria > Pantoea)
Derived from the reference map by orthology, which does not show that the pathway is active here.
Only part of this genome's gene assignments is listed here.
Class: Metabolism > Carbohydrate metabolism

Reactions
- D-Fructose 6-phosphate <=> D-Mannose 6-phosphate. D-Mannose 6-phosphate <=> D-Fructose 6-phosphate (R00772, EC 5.3.1.8). Catalysed by mannose-6-phosphate isomerase: manA (NR302_08875).
- D-Fructose => D-Fructose 6-phosphate. ATP + D-Fructose <=> ADP + D-Fructose 6-phosphate (R00760, EC 2.7.1.4). Catalysed by fructokinase: mak (NR302_04780).
- D-Fructose 1,6-bisphosphate => D-Fructose 6-phosphate. D-Fructose 1,6-bisphosphate + H2O <=> D-Fructose 6-phosphate + Orthophosphate (R00762, EC 3.1.3.11). Catalysed by fructose-1,6-bisphosphatase II: glpX (NR302_18890); fructose-1,6-bisphosphatase I: fbp (NR302_17085).
- D-Fructose 1,6-bisphosphate <=> D-Glyceraldehyde 3-phosphate. D-Fructose 1,6-bisphosphate <=> Glycerone phosphate + D-Glyceraldehyde 3-phosphate (R01068, EC 4.1.2.13). Catalysed by fructose-bisphosphate aldolase, class I: fbaB (NR302_12455).
- D-Fructose 1-phosphate <=> Glycerone phosphate + D-Glyceraldehyde (R02568, EC 4.1.2.13). Catalysed by fructose-bisphosphate aldolase, class I: fbaB.
- D-Fructose 1-phosphate => D-Fructose 1,6-bisphosphate. ATP + D-Fructose 1-phosphate <=> ADP + D-Fructose 1,6-bisphosphate (R13203, EC 2.7.1.56). Catalysed by 1-phosphofructokinase: fruK (NR302_12695).
- D-Mannose => D-Mannose 6-phosphate. Protein N(pi)-phospho-L-histidine + D-Mannose <=> Protein histidine + D-Mannose 6-phosphate (R02630, EC 2.7.1.191). Catalysed by mannose PTS system EIIAB component: manX (NR302_10710).
- L-Rhamnulose => L-Rhamnulose 1-phosphate. ATP + L-Rhamnulose <=> ADP + L-Rhamnulose 1-phosphate (R03014, EC 2.7.1.5). Catalysed by rhamnulokinase: rhaB (NR302_09810).
- L-Rhamnulose 1-phosphate => (S)-Lactaldehyde + Glycerone phosphate. L-Rhamnulose 1-phosphate <=> Glycerone phosphate + (S)-Lactaldehyde (R02263, EC 4.1.2.19). Catalysed by rhamnulose-1-phosphate aldolase: rhaD (NR302_09800).
- L-Rhamnonate => 2-Dehydro-3-deoxy-L-rhamnonate. L-Rhamnonate <=> 2-Dehydro-3-deoxy-L-rhamnonate + H2O (R03774, EC 4.2.1.90). Catalysed by L-rhamnonate dehydratase: rhmD (NR302_18255).
- 2-Dehydro-3-deoxy-L-rhamnonate => (S)-Lactaldehyde. 2-Dehydro-3-deoxy-L-rhamnonate <=> (S)-Lactaldehyde + Pyruvate (R02261, EC 4.1.2.53). Catalysed by 2-dehydro-3-deoxy-L-rhamnonate aldolase: yfaU (NR302_18245).
- D-Allose => D-Allose 6-phosphate. ATP + D-Allose <=> ADP + D-Allose 6-phosphate (R03576, EC 2.7.1.55). Catalysed by allose kinase: alsK (NR302_13755).
- D-Allulose 6-phosphate <=> D-Fructose 6-phosphate (R09031, EC 5.1.3.-). Catalysed by D-allulose-6-phosphate 3-epimerase: alsE (NR302_00415), alsE (NR302_13750).
- L-Fuconate => 2-Dehydro-3-deoxy-L-fuconate. L-Fuconate <=> 2-Dehydro-3-deoxy-L-fuconate + H2O (R03688, EC 4.2.1.68). Catalysed by L-fuconate dehydratase: NR302_20025.
- D-Mannitol 1-phosphate <=> D-Fructose 6-phosphate. D-Mannitol 1-phosphate + NAD+ <=> D-Fructose 6-phosphate + NADH + H+ (R00758, EC 1.1.1.17). Catalysed by mannitol-1-phosphate 5-dehydrogenase: mtlD (NR302_00460).
- D-Mannitol 1-phosphate <=> Mannitol. D-Mannitol 1-phosphate + H2O <=> Mannitol + Orthophosphate (R02167, EC 3.1.3.22). Catalysed by mannitol-1-/sugar-/sorbitol-6-/2-deoxyglucose-6-phosphatase: hxpB (NR302_08385).
